A KEGG organism pathway
Organism: Bacillus sp. X1(2014) (Prokaryotes > Bacteria > Bacilli > Bacillus)
Genes are placed on KEGG's reference pathway by orthology. The organism may not use every step.

## Interactions and regulation (reference wiring, genes placed by orthology)
HW35_00135 [MMAB]/HW35_14315 [MMAB] activates Cob(II)alamin by binding.
Cobamide coenzyme activates HW35_03870 [MUT]/HW35_03875 [MUT].
Cobamide coenzyme binds HW35_03865 [MMAA].
HW35_03865 [MMAA] binds HW35_03870 [MUT]/HW35_03875 [MUT].

## Genes
HW35_00135: ATP:cob(I)alamin adenosyltransferase [K00798; EC 2.5.1.17]
HW35_14315: cob(I)yrinic acid a c-diamide adenosyltransferase [K00798; EC 2.5.1.17]
HW35_03865: transporter [K07588; EC 3.6.5.-]
HW35_03870: methylmalonyl-CoA mutase [K01847; EC 5.4.99.2]
HW35_03875: methylmalonyl-CoA mutase [K01847; EC 5.4.99.2]
HW35_06670: methionine synthase [K00548; EC 2.1.1.13]

The pathway described above: Cobalamin transport and metabolism - Bacillus sp. X1(2014)
KEGG pathway gst04980
Class: Organismal Systems > Digestive system
